Starch and sucrose metabolism in Salmonella enterica subsp. enterica serovar Typhimurium str. LT2
Subsystem of Salmonella typhimurium LT2 (ModelSEED/ProjectNotebooks), a genome-scale metabolic model of Salmonella enterica subsp. enterica serovar Typhimurium str. LT2. It holds 8 reactions and 8 genes.
The model file names no subsystems; reactions are grouped by the subsystem or pathway that their identifiers have in BiGG, VMH, KEGG or MetaCyc, so a group may be only a fragment of its pathway.

- H2O + CELB ⇌ 2 beta-D-Glucose in the cytosol. beta-D-Glucoside glucohydrolase (EC 3.2.1.21), encoded by peg_2092 or peg_3649.
- H2O + Maltose ⇌ 2 D-Glucose in the cytosol. alpha-D-Glucoside glucohydrolase (EC 3.2.1.20), encoded by peg_387.
- H2O + TRHL ⇌ 2 D-Glucose in the cytosol. alpha,alpha-Trehalose glucohydrolase (EC 3.2.1.28), encoded by peg_1737.
- H2O + Trehalose 6-phosphate ⇌ D-glucose-6-phosphate + D-Glucose in the cytosol. alpha,alpha-Trehalose-6-phosphate phosphoglucohydrolase (EC 3.2.1.122, 3.2.1.93), encoded by peg_4283.
- H2O + CELB ⇌ 2 D-Glucose in the cytosol. 1,4-beta-D-Glucan glucohydrolase (EC 3.2.1.21, 3.2.1.74), encoded by peg_3649.
- Glucose-1-phosphate + CTP ⇌ CDP-glucose + PPi in the cytosol. CTP:D-glucose-1-phosphate cytidylyltransferase (EC 2.7.7.33), encoded by peg_2017.
- Glucose-1-phosphate + ATP ⇌ ADPglucose + PPi in the cytosol. ATP:alpha-D-glucose-1-phosphate adenyltransferase (EC 2.7.7.27), encoded by peg_3414.
- H2O + Trehalose 6-phosphate → Phosphate + TRHL + H+ in the cytosol. Trehalose-6-phosphate phosphohydrolase (EC 3.1.3.12), encoded by peg_1868.